One subsystem of Tepidimicrobiaceae_MAG_10_testmultiplegenomes (TheMEMOLab/SalmonMicrobialGenomeAtlas_SMGA), a genome-scale metabolic model of an organism or community that the file does not name: 5 reactions and 7 genes.

- Acetyl-CoA + L-glutamate → N-acetyl-L-glutamate(2-) + Coenzyme A + proton in the cytosol. N-acetylglutamate synthase (EC 2.3.1.1), encoded by Tepidimicrobiaceae_MAG_10__testmultiplegenomes.RAST.CDS.1271 or Tepidimicrobiaceae_MAG_10__testmultiplegenomes.RAST.CDS.1489 or Tepidimicrobiaceae_MAG_10__testmultiplegenomes.RAST.CDS.1485.
- N(2)-acetyl-L-ornithine + Water ⇌ Acetate + Ornithine in the cytosol. Acetylornithine deacetylase, reversible, encoded by Tepidimicrobiaceae_MAG_10__testmultiplegenomes.RAST.CDS.1324.
- L-arginine + Water → Ornithine + Urea in the cytosol. Arginase (EC 3.5.3.1), encoded by Tepidimicrobiaceae_MAG_10__testmultiplegenomes.RAST.CDS.1260.
- L-Glutamate 5-semialdehyde → 1-Pyrroline-5-carboxylate + Water + proton in the cytosol. L-Glutamate 5-Semialdehyde Dehydratase (Spontaneous), no gene assigned.
- S-Adenosylmethioninamine + Putrescine → 5-Methylthioadenosine + proton + Spermidine in the cytosol. Spermidine Synthase (EC 2.5.1.16), encoded by Tepidimicrobiaceae_MAG_10__testmultiplegenomes.RAST.CDS.1241 or Tepidimicrobiaceae_MAG_10__testmultiplegenomes.RAST.CDS.526.

Genes: Tepidimicrobiaceae_MAG_10__testmultiplegenomes.RAST.CDS.1271, Tepidimicrobiaceae_MAG_10__testmultiplegenomes.RAST.CDS.1489, Tepidimicrobiaceae_MAG_10__testmultiplegenomes.RAST.CDS.1485, Tepidimicrobiaceae_MAG_10__testmultiplegenomes.RAST.CDS.1324, Tepidimicrobiaceae_MAG_10__testmultiplegenomes.RAST.CDS.1260, Tepidimicrobiaceae_MAG_10__testmultiplegenomes.RAST.CDS.1241, Tepidimicrobiaceae_MAG_10__testmultiplegenomes.RAST.CDS.526

Subsystem: Urea cycle